Cardiolipin Biosynthesis CL(i-13:0/18:2(9Z,11Z)/a-17:0/a-17:0) (SMP0054995, PW055903)

Organism: Homo sapiens
Category: Disease

Description:
Cardiolipin (CL) is an important component of the inner mitochondrial membrane where it constitutes about 20% of the total lipid composition. It is essential for the optimal function of numerous enzymes that are involved in mitochondrial energy metabolism. (Wikipedia) Cardiolipin biosynthesis occurs mainly in the mitochondria, but there also exists an alternative synthesis route for CDP-diacylglycerol that takes place in the endoplasmic reticulum. This second route may supplement this pathway. All membrane-localized enzymes are coloured dark green in the image. First, dihydroxyacetone phosphate (or glycerone phosphate) from glycolysis is used by the cytosolic enzyme glycerol-3-phosphate dehydrogenase [NAD(+)] to synthesize sn-glycerol 3-phosphate. Second, the mitochondrial outer membrane enzyme glycerol-3-phosphate acyltransferase esterifies an acyl-group to the sn-1 position of sn-glycerol 3-phosphate to form 1-acyl-sn-glycerol 3-phosphate (lysophosphatidic acid or LPA). Third, the enzyme 1-acyl-sn-glycerol-3-phosphate acyltransferase converts LPA into phosphatidic acid (PA or 1,2-diacyl-sn-glycerol 3-phosphate) by esterifying an acyl-group to the sn-2 position of the glycerol backbone. PA is then transferred to the inner mitochondrial membrane to continue cardiolipin synthesis. Fourth, magnesium-dependent phosphatidate cytidylyltransferase catalyzes the conversion of PA into CDP-diacylglycerol. Fifth, CDP-diacylglycerol--glycerol-3-phosphate 3-phosphatidyltransferase synthesizes phosphatidylglycerophosphate (PGP). Sixth, phosphatidylglycerophosphatase and protein-tyrosine phosphatase dephosphorylates PGP to form phosphatidylglycerol (PG). Last, cardiolipin synthase catalyzes the synthesis of cardiolipin by transferring a phosphatidyl group from a second CDP-diacylglycerol to PG. It requires a divalent metal cation cofactor. Newly synthesized cardiolipins undergo remodeling, a process carried out by the enzyme tafazzin. A mutated tafazzin gene disrupts this post-synthetic remodeling and causes Barth syndrome (BTHS), an X-linked human disease (PMID: 16973164). BTHS patients seem to lack acyl specificity and consequently, many potential cardiolipin species can exist (PMID: 16226238).

Reactions and transport:
1. NADH + Dihydroxyacetone phosphate + Hydrogen Ion => NAD + Glycerol 3-phosphate; enzyme: Glycerol-3-phosphate dehydrogenase [NAD(+)], cytoplasmic (GPD1)
2. Isotridecanoyl-CoA + Glycerol 3-phosphate => Coenzyme A + LPA(i-13:0/0:0); enzyme: Glycerol-3-phosphate acyltransferase 1, mitochondrial (GPAM)
3. LPA(i-13:0/0:0) + (9Z,11Z)-Octadecadienoyl-CoA => PA(i-13:0/18:2(9Z,11Z)) + Coenzyme A; enzyme: 1-acyl-sn-glycerol-3-phosphate acyltransferase epsilon (AGPAT5)
4. PA(i-13:0/18:2(9Z,11Z)) + Cytidine triphosphate => CDP-DG(i-13:0/18:2(9Z,11Z)) + Pyrophosphate; enzyme: Phosphatidate cytidylyltransferase 2 (CDS2); EC 2.7.7.41
5. CDP-DG(i-13:0/18:2(9Z,11Z)) + Glycerol 3-phosphate => Cytidine monophosphate + PGP(i-13:0/18:2(9Z,11Z)); enzyme: CDP-diacylglycerol--glycerol-3-phosphate 3-phosphatidyltransferase, mitochondrial (PGS1); EC 2.7.8.5
6. Water + PGP(i-13:0/18:2(9Z,11Z)) => PG(i-13:0/18:2(9Z,11Z)) + Phosphate; enzyme: Phosphatidylglycerophosphatase and protein-tyrosine phosphatase 1 (PTPMT1)
7. PG(i-13:0/18:2(9Z,11Z)) + CDP-DG(a-17:0/a-17:0) => Cytidine monophosphate + CL(i-13:0/18:2(9Z,11Z)/a-17:0/a-17:0); enzyme: Cardiolipin synthase (CRLS1)

Linked pathways:
Glycolysis via Dihydroxyacetone phosphate

Proteins:
Phosphatidate cytidylyltransferase 2 (CDS2, O95674); Cardiolipin synthase (CRLS1, Q9UJA2); CDP-diacylglycerol--glycerol-3-phosphate 3-phosphatidyltransferase, mitochondrial (PGS1, Q32NB8); Glycerol-3-phosphate acyltransferase 1, mitochondrial (GPAM, Q9HCL2); Glycerol-3-phosphate dehydrogenase [NAD(+)], cytoplasmic (GPD1, P21695); Phosphatidylglycerophosphatase and protein-tyrosine phosphatase 1 (PTPMT1, Q8WUK0); 1-acyl-sn-glycerol-3-phosphate acyltransferase epsilon (AGPAT5, Q9NUQ2)

Metabolites:
(9Z,11Z)-Octadecadienoyl-CoA; CDP-DG(a-17:0/a-17:0); CDP-DG(i-13:0/18:2(9Z,11Z)); CL(i-13:0/18:2(9Z,11Z)/a-17:0/a-17:0); Coenzyme A; Cytidine monophosphate; Cytidine triphosphate; Dihydroxyacetone phosphate; Glycerol 3-phosphate; Hydrogen Ion; Isotridecanoyl-CoA; LPA(i-13:0/0:0); NAD; NADH; PA(i-13:0/18:2(9Z,11Z)); PG(i-13:0/18:2(9Z,11Z)); PGP(i-13:0/18:2(9Z,11Z)); Phosphate; Pyrophosphate; Water

References:
PMID 16678169, PMID 21173190, PMID 22409430, PMID 18238778, PMID 16460752, PMID 24549054, PMID 7772607, PMID 14702039, PMID 17974005